Transport in Lacticaseibacillus paracasei
Subsystem of Lactobacillus paracasei strain DSM 20207 (Tjmoutinho/Lactobacillus), a genome-scale metabolic model of Lacticaseibacillus paracasei. It holds 111 reactions and 114 genes.
The model file names no subsystems; reactions are grouped by the subsystem or pathway that their identifiers have in BiGG, VMH, KEGG or MetaCyc, so a group may be only a fragment of its pathway.

1. hydrogenase (ubiquinone-8: 2 protons), EC 1.18.99.1
   2 H+ [cytosol] + H2 [cytosol] + Ubiquinone-8 [cytosol] => 2 H+ [extracellular] + Ubiquinol-8 [cytosol]
   Genes: 1597_._16_._peg_._1433 or 1597_._16_._peg_._2932 or 1597_._16_._peg_._2933

2. L-methionine R-oxide transport via ABC system
   H2O [cytosol] + ATP [cytosol] + L-methionine R-oxide [extracellular] => ADP [cytosol] + Phosphate [cytosol] + H+ [cytosol] + L-methionine R-oxide [cytosol]
   Genes: (1597_._16_._peg_._1492 or 1597_._16_._peg_._1495 or 1597_._16_._peg_._1772) and 1597_._16_._peg_._1490

3. Lead (Pb+2) ABC transporter
   H2O [cytosol] + ATP [cytosol] + Pb [cytosol] => ADP [cytosol] + Phosphate [cytosol] + H+ [cytosol] + Pb [extracellular]
   Genes: 1597_._16_._peg_._1579 or 1597_._16_._peg_._2399 or 1597_._16_._peg_._3082 or 1597_._16_._peg_._340

4. glycine transport in/out via proton symport, EC 2.A.3.1.-
   Glycine [extracellular] + H+ [extracellular] <=> Glycine [cytosol] + H+ [cytosol]
   Genes: 1597_._16_._peg_._1962

5. oligopeptide-transporting ATPase, EC 3.6.3.23, 3.A.1.5.-
   H2O [cytosol] + ATP [cytosol] + L-alanylglycine [extracellular] => ADP [cytosol] + Phosphate [cytosol] + H+ [cytosol] + L-alanylglycine [cytosol]
   Genes: (1597_._16_._peg_._1654 or 1597_._16_._peg_._2737 or 1597_._16_._peg_._475) or (1597_._16_._peg_._1651 or 1597_._16_._peg_._2739 or 1597_._16_._peg_._477) or (1597_._16_._peg_._1653 or 1597_._16_._peg_._2738 or 1597_._16_._peg_._474) or (1597_._16_._peg_._1462 or 1597_._16_._peg_._1839 or 1597_._16_._peg_._2201 or 1597_._16_._peg_._2741 or 1597_._16_._peg_._3022 or 1597_._16_._peg_._478)

6. Dipeptide transport via ABC system (ala-thr), EC 3.A.1.5.-
   H2O [cytosol] + ATP [cytosol] + ala-L-Thr-L [extracellular] => ADP [cytosol] + Phosphate [cytosol] + H+ [cytosol] + ala-L-Thr-L [cytosol]
   Genes: (1597_._16_._peg_._1654 or 1597_._16_._peg_._2737 or 1597_._16_._peg_._475) or (1597_._16_._peg_._1651 or 1597_._16_._peg_._2739 or 1597_._16_._peg_._477) or (1597_._16_._peg_._1653 or 1597_._16_._peg_._2738 or 1597_._16_._peg_._474) or (1597_._16_._peg_._1462 or 1597_._16_._peg_._1839 or 1597_._16_._peg_._2201 or 1597_._16_._peg_._2741 or 1597_._16_._peg_._3022 or 1597_._16_._peg_._478)

7. Dipeptide transport via ABC system (ala-glu), EC 3.A.1.5.-
   H2O [cytosol] + ATP [cytosol] + ala-L-glu-L [extracellular] => ADP [cytosol] + Phosphate [cytosol] + H+ [cytosol] + ala-L-glu-L [cytosol]
   Genes: (1597_._16_._peg_._1654 or 1597_._16_._peg_._2737 or 1597_._16_._peg_._475) or (1597_._16_._peg_._1651 or 1597_._16_._peg_._2739 or 1597_._16_._peg_._477) or (1597_._16_._peg_._1653 or 1597_._16_._peg_._2738 or 1597_._16_._peg_._474) or (1597_._16_._peg_._1462 or 1597_._16_._peg_._1839 or 1597_._16_._peg_._2201 or 1597_._16_._peg_._2741 or 1597_._16_._peg_._3022 or 1597_._16_._peg_._478)

8. salicin transport via PEP:Pyr PTS
   Phosphoenolpyruvate [cytosol] + Salicin [extracellular] <=> Pyruvate [cytosol] + Salicin-6P [cytosol]
   Genes: (1597_._16_._peg_._1419 or 1597_._16_._peg_._2681 or 1597_._16_._peg_._2682 or 1597_._16_._peg_._946) and (1597_._16_._peg_._1419 or 1597_._16_._peg_._2681 or 1597_._16_._peg_._2682 or 1597_._16_._peg_._946) and (1597_._16_._peg_._1419 or 1597_._16_._peg_._2681 or 1597_._16_._peg_._2682 or 1597_._16_._peg_._946) and 1597_._16_._peg_._325

9. D-glucosamine transport via PEP:Pyr PTS
   Phosphoenolpyruvate [cytosol] + GLUM [extracellular] <=> Pyruvate [cytosol] + D-Glucosamine phosphate [cytosol]
   Genes: 1597_._16_._peg_._325

10. D-fructose transport via PEP:Pyr PTS
   Phosphoenolpyruvate [cytosol] + D-Fructose [extracellular] <=> Pyruvate [cytosol] + D-fructose-1-phosphate [cytosol]
   Genes: 1597_._16_._peg_._199 and 1597_._16_._peg_._199 and 1597_._16_._peg_._199 and 1597_._16_._peg_._325

11. mannitol transport via PEP:Pyr PTS
   Phosphoenolpyruvate [cytosol] + D-Mannitol [extracellular] <=> Pyruvate [cytosol] + D-mannitol-1-phosphate [cytosol]
   Genes: (1597_._16_._peg_._1812 or 1597_._16_._peg_._978) and (1597_._16_._peg_._1812 or 1597_._16_._peg_._978) and 1597_._16_._peg_._325 and 1597_._16_._peg_._976

12. maltose transport via PEP:Pyr PTS
   Phosphoenolpyruvate [cytosol] + Maltose [extracellular] <=> Pyruvate [cytosol] + maltose-6-phosphate [cytosol]
   Genes: 1597_._16_._peg_._1804 and 1597_._16_._peg_._1804 and 1597_._16_._peg_._325

13. sucrose transport via PEP:Pyr PTS
   Phosphoenolpyruvate [cytosol] + Sucrose [extracellular] <=> Pyruvate [cytosol] + 6-Phosphosucrose [cytosol]
   Genes: 1597_._16_._peg_._2650 and 1597_._16_._peg_._2650 and 1597_._16_._peg_._325

14. Galactitol transport via PEP:Pyr PTS
   Phosphoenolpyruvate [cytosol] + Dulcose [extracellular] <=> Pyruvate [cytosol] + Galactitol 1-phosphate [cytosol]
   Genes: (1597_._16_._peg_._1834 or 1597_._16_._peg_._1902) and 1597_._16_._peg_._1836 and 1597_._16_._peg_._325

15. N-Acetyl-D-glucosamine transport via PEP:Pyr PTS
   Phosphoenolpyruvate [cytosol] + N-Acetyl-D-glucosamine [extracellular] <=> Pyruvate [cytosol] + N-Acetyl-D-glucosamine 6-phosphate [cytosol]
   Genes: 1597_._16_._peg_._325

16. arbutin transport via PEP:Pyr PTS
   Phosphoenolpyruvate [cytosol] + Ursin [extracellular] <=> Pyruvate [cytosol] + Arbutin-6P [cytosol]
   Genes: (1597_._16_._peg_._1419 or 1597_._16_._peg_._2681 or 1597_._16_._peg_._2682 or 1597_._16_._peg_._946) and (1597_._16_._peg_._1419 or 1597_._16_._peg_._2681 or 1597_._16_._peg_._2682 or 1597_._16_._peg_._946) and (1597_._16_._peg_._1419 or 1597_._16_._peg_._2681 or 1597_._16_._peg_._2682 or 1597_._16_._peg_._946) and 1597_._16_._peg_._325

17. Lactose transport via PEP:Pyr PTS
   Phosphoenolpyruvate [cytosol] + LACT [extracellular] <=> Pyruvate [cytosol] + Lactose-6-phosphate [cytosol]
   Genes: 1597_._16_._peg_._3067 or 1597_._16_._peg_._3069 or 1597_._16_._peg_._3067

18. D-sorbitol transport via PEP:Pyr PTS
   Phosphoenolpyruvate [cytosol] + Sorbitol [extracellular] <=> Pyruvate [cytosol] + Sorbitol 6-phosphate [cytosol]
   Genes: 1597_._16_._peg_._1917 and 1597_._16_._peg_._1919 and 1597_._16_._peg_._325

19. D-mannose transport via PEP:Pyr PTS
   Phosphoenolpyruvate [cytosol] + D-Mannose [extracellular] <=> Pyruvate [cytosol] + D-mannose-6-phosphate [cytosol]
   Genes: 1597_._16_._peg_._903 or ((1597_._16_._peg_._1779 or 1597_._16_._peg_._905) and (1597_._16_._peg_._2307 or 1597_._16_._peg_._905) and 1597_._16_._peg_._325 and 1597_._16_._peg_._904)

20. D-glucose transport via PEP:Pyr PTS
   D-Glucose [extracellular] + Phosphoenolpyruvate [cytosol] <=> Pyruvate [cytosol] + D-glucose-6-phosphate [cytosol]
   Genes: 1597_._16_._peg_._325 or (1597_._16_._peg_._1804 and 1597_._16_._peg_._1804)

21. trehalose transport via PEP:Pyr PTS
   Phosphoenolpyruvate [cytosol] + TRHL [extracellular] <=> Pyruvate [cytosol] + Trehalose 6-phosphate [cytosol]
   Genes: 1597_._16_._peg_._1731 and 1597_._16_._peg_._1731 and 1597_._16_._peg_._325

22. cellobiose transport via PEP:Pyr PTS
   Phosphoenolpyruvate [cytosol] + CELB [extracellular] <=> Pyruvate [cytosol] + cellobiose 6-phoshate [cytosol]
   Genes: ((1597_._16_._peg_._2597 or 1597_._16_._peg_._2762 or 1597_._16_._peg_._2763 or 1597_._16_._peg_._305 or 1597_._16_._peg_._306 or 1597_._16_._peg_._891) and (1597_._16_._peg_._2599 or 1597_._16_._peg_._2767 or 1597_._16_._peg_._894)) or (1597_._16_._peg_._2600 or 1597_._16_._peg_._739 or 1597_._16_._peg_._893)

23. Cadmium-translocating P-type ATPase, EC 3.6.3.3, 3.6.3.46, 3.A.3.-.-
   H2O [cytosol] + ATP [cytosol] + Cd2+ [cytosol] => ADP [cytosol] + Phosphate [cytosol] + H+ [cytosol] + Cd2+ [extracellular]
   Genes: 1597_._16_._peg_._1579 or 1597_._16_._peg_._2399 or 1597_._16_._peg_._3082 or 1597_._16_._peg_._340

24. ATP phosphohydrolase (glycerol-3-phosphate-importing), EC 3.6.3.20, 7.6.2.j
   H2O [cytosol] + ATP [cytosol] + Glycerol-3-phosphate [extracellular] => ADP [cytosol] + Phosphate [cytosol] + H+ [cytosol] + Glycerol-3-phosphate [cytosol]
   Genes: 1597_._16_._peg_._2292 or 1597_._16_._peg_._2294 or 1597_._16_._peg_._2293

25. H2Ot5
   H2O [cytosol] => H2O [extracellular]

26. oligopeptide-transporting ATPase, EC 3.6.3.23, 3.A.1.5.-
   H2O [cytosol] + ATP [cytosol] + Cys-Gly [extracellular] => ADP [cytosol] + Phosphate [cytosol] + H+ [cytosol] + Cys-Gly [cytosol]
   Genes: (1597_._16_._peg_._1654 or 1597_._16_._peg_._2737 or 1597_._16_._peg_._475) or (1597_._16_._peg_._1651 or 1597_._16_._peg_._2739 or 1597_._16_._peg_._477) or (1597_._16_._peg_._1653 or 1597_._16_._peg_._2738 or 1597_._16_._peg_._474) or (1597_._16_._peg_._1462 or 1597_._16_._peg_._1839 or 1597_._16_._peg_._2201 or 1597_._16_._peg_._2741 or 1597_._16_._peg_._3022 or 1597_._16_._peg_._478)

27. D-gluconate transport via proton symport, reversible
   H+ [extracellular] + GLCN [extracellular] <=> H+ [cytosol] + GLCN [cytosol]
   Genes: 1597_._16_._peg_._2860

28. Ammonia transport via diffusion
   NH3 [extracellular] <=> NH3 [cytosol]
   Genes: 1597_._16_._peg_._1756

29. hexanesulfonate transport via ABC system
   H2O [cytosol] + ATP [cytosol] + hexanesulfonate [extracellular] => ADP [cytosol] + Phosphate [cytosol] + H+ [cytosol] + hexanesulfonate [cytosol]
   Genes: 1597_._16_._peg_._1186

30. iron (II) transport via ABC system
   H2O [cytosol] + ATP [cytosol] + Fe2+ [extracellular] => ADP [cytosol] + Phosphate [cytosol] + H+ [cytosol] + Fe2+ [cytosol]
   Genes: 1597_._16_._peg_._2853

31. oligopeptide-transporting ATPase, EC 3.6.3.23, 3.A.1.5.-
   H2O [cytosol] + ATP [cytosol] + Gly-Met [extracellular] => ADP [cytosol] + Phosphate [cytosol] + H+ [cytosol] + Gly-Met [cytosol]
   Genes: (1597_._16_._peg_._1654 or 1597_._16_._peg_._2737 or 1597_._16_._peg_._475) or (1597_._16_._peg_._1651 or 1597_._16_._peg_._2739 or 1597_._16_._peg_._477) or (1597_._16_._peg_._1653 or 1597_._16_._peg_._2738 or 1597_._16_._peg_._474) or (1597_._16_._peg_._1462 or 1597_._16_._peg_._1839 or 1597_._16_._peg_._2201 or 1597_._16_._peg_._2741 or 1597_._16_._peg_._3022 or 1597_._16_._peg_._478)

32. phosphate-transporting ATPase, EC 3.6.3.27, 3.A.1.7.-, 7.3.2.1
   H2O [cytosol] + ATP [cytosol] + Phosphate [extracellular] <=> ADP [cytosol] + 2 Phosphate [cytosol] + H+ [cytosol]
   Genes: (1597_._16_._peg_._1068 or 1597_._16_._peg_._1069) and (1597_._16_._peg_._1072 or 1597_._16_._peg_._256) and 1597_._16_._peg_._1070 and 1597_._16_._peg_._1071

33. nonpolar-amino-acid-transporting ATPase, EC 3.6.3.22
   H2O [cytosol] + ATP [cytosol] + L-Methionine [extracellular] => ADP [cytosol] + Phosphate [cytosol] + L-Methionine [cytosol] + H+ [cytosol]
   Genes: (1597_._16_._peg_._1492 or 1597_._16_._peg_._1495 or 1597_._16_._peg_._1772) and 1597_._16_._peg_._1490

34. cytochrome oxidase bo3 (ubiquinol-8: 2.5 protons)
   0.5 O2 [cytosol] + 2.5 H+ [cytosol] + Ubiquinol-8 [cytosol] => H2O [cytosol] + 2.5 H+ [extracellular] + Ubiquinone-8 [cytosol]
   Genes: (1597_._16_._peg_._1432 or 1597_._16_._peg_._2932 or 1597_._16_._peg_._2933) and (1597_._16_._peg_._1433 or 1597_._16_._peg_._2932 or 1597_._16_._peg_._2933)

35. Choline ABC transport
   H2O [cytosol] + ATP [cytosol] + Choline sulfate [extracellular] => ADP [cytosol] + Phosphate [cytosol] + H+ [cytosol] + Choline sulfate [cytosol]
   Genes: 1597_._16_._peg_._1583

36. zinc transport via ABC system, EC 3.A.1.15.-, 7.2.2.s
   H2O [cytosol] + ATP [cytosol] + Zn2+ [extracellular] => ADP [cytosol] + Phosphate [cytosol] + Zn2+ [cytosol] + H+ [cytosol]
   Genes: 1597_._16_._peg_._2837

37. choline transport via ABC system
   H2O [cytosol] + ATP [cytosol] + Choline [extracellular] => ADP [cytosol] + Phosphate [cytosol] + H+ [cytosol] + Choline [cytosol]
   Genes: 1597_._16_._peg_._1583

38. oligopeptide-transporting ATPase, EC 3.6.3.23, 3.A.1.5.-
   H2O [cytosol] + ATP [cytosol] + ala-L-asp-L [extracellular] => ADP [cytosol] + Phosphate [cytosol] + H+ [cytosol] + ala-L-asp-L [cytosol]
   Genes: (1597_._16_._peg_._1654 or 1597_._16_._peg_._2737 or 1597_._16_._peg_._475) or (1597_._16_._peg_._1651 or 1597_._16_._peg_._2739 or 1597_._16_._peg_._477) or (1597_._16_._peg_._1653 or 1597_._16_._peg_._2738 or 1597_._16_._peg_._474) or (1597_._16_._peg_._1462 or 1597_._16_._peg_._1839 or 1597_._16_._peg_._2201 or 1597_._16_._peg_._2741 or 1597_._16_._peg_._3022 or 1597_._16_._peg_._478)

39. melibiose transport in via symport
   H+ [extracellular] + Melibiose [extracellular] <=> H+ [cytosol] + Melibiose [cytosol]
   Genes: 1597_._16_._peg_._2848

40. ethanesulfonate transport via ABC system
   H2O [cytosol] + ATP [cytosol] + ethanesulfonate [extracellular] => ADP [cytosol] + Phosphate [cytosol] + H+ [cytosol] + ethanesulfonate [cytosol]
   Genes: 1597_._16_._peg_._1186

41. ATP phosphohydrolase (taurine-importing), EC 3.6.3.36, 3.A.1.17.-
   H2O [cytosol] + ATP [cytosol] + Taurine [extracellular] => ADP [cytosol] + Phosphate [cytosol] + H+ [cytosol] + Taurine [cytosol]
   Genes: 1597_._16_._peg_._1186

42. 2-dehydro-3-deoxy-D-gluconate transport via proton symport, reversible
   H+ [extracellular] + 2-keto-3-deoxygluconate [extracellular] <=> H+ [cytosol] + 2-keto-3-deoxygluconate [cytosol]
   Genes: 1597_._16_._peg_._1938

43. Gly-Phe ABC transporters, EC 3.A.1.5.-
   H2O [cytosol] + ATP [cytosol] + Gly-Phe [extracellular] => ADP [cytosol] + Phosphate [cytosol] + H+ [cytosol] + Gly-Phe [cytosol]
   Genes: (1597_._16_._peg_._1654 or 1597_._16_._peg_._2737 or 1597_._16_._peg_._475) or (1597_._16_._peg_._1651 or 1597_._16_._peg_._2739 or 1597_._16_._peg_._477) or (1597_._16_._peg_._1653 or 1597_._16_._peg_._2738 or 1597_._16_._peg_._474) or (1597_._16_._peg_._1462 or 1597_._16_._peg_._1839 or 1597_._16_._peg_._2201 or 1597_._16_._peg_._2741 or 1597_._16_._peg_._3022 or 1597_._16_._peg_._478)

44. D-serine transport via proton symport, EC 2.A.3.1.-
   H+ [extracellular] + D-Serine [extracellular] <=> H+ [cytosol] + D-Serine [cytosol]
   Genes: 1597_._16_._peg_._1962

45. SERt2, EC 2.A.42.-.-
   L-Serine [extracellular] + H+ [extracellular] <=> L-Serine [cytosol] + H+ [cytosol]
   Genes: 1597_._16_._peg_._1962

46. D-methionine transport via ABC system, EC 7.4.2.j
   H2O [cytosol] + ATP [cytosol] + D-Methionine [extracellular] => ADP [cytosol] + Phosphate [cytosol] + H+ [cytosol] + D-Methionine [cytosol]
   Genes: (1597_._16_._peg_._1492 or 1597_._16_._peg_._1495 or 1597_._16_._peg_._1772) and 1597_._16_._peg_._1490

47. Butyro-betaine ABC transport
   H2O [cytosol] + ATP [cytosol] + Butyro-betaine [extracellular] => ADP [cytosol] + Phosphate [cytosol] + H+ [cytosol] + Butyro-betaine [cytosol]
   Genes: (1597_._16_._peg_._1283 or 1597_._16_._peg_._1378) and (1597_._16_._peg_._1283 or 1597_._16_._peg_._1379) and (1597_._16_._peg_._1284 or 1597_._16_._peg_._1380)

48. Gly-Cys ABC transporters, EC 3.A.1.5.-
   H2O [cytosol] + ATP [cytosol] + Gly-Cys [extracellular] => ADP [cytosol] + Phosphate [cytosol] + H+ [cytosol] + Gly-Cys [cytosol]
   Genes: (1597_._16_._peg_._1654 or 1597_._16_._peg_._2737 or 1597_._16_._peg_._475) or (1597_._16_._peg_._1651 or 1597_._16_._peg_._2739 or 1597_._16_._peg_._477) or (1597_._16_._peg_._1653 or 1597_._16_._peg_._2738 or 1597_._16_._peg_._474) or (1597_._16_._peg_._1462 or 1597_._16_._peg_._1839 or 1597_._16_._peg_._2201 or 1597_._16_._peg_._2741 or 1597_._16_._peg_._3022 or 1597_._16_._peg_._478)

49. Xanthine ion-coupled transport, EC 2.A.40.-.-
   H+ [extracellular] + XAN [extracellular] <=> H+ [cytosol] + XAN [cytosol]
   Genes: 1597_._16_._peg_._2667

50. oligopeptide-transporting ATPase, EC 3.6.3.23, 3.A.1.5.-
   H2O [cytosol] + ATP [cytosol] + Gly-Gln [extracellular] => ADP [cytosol] + Phosphate [cytosol] + H+ [cytosol] + Gly-Gln [cytosol]
   Genes: (1597_._16_._peg_._1654 or 1597_._16_._peg_._2737 or 1597_._16_._peg_._475) or (1597_._16_._peg_._1651 or 1597_._16_._peg_._2739 or 1597_._16_._peg_._477) or (1597_._16_._peg_._1653 or 1597_._16_._peg_._2738 or 1597_._16_._peg_._474) or (1597_._16_._peg_._1462 or 1597_._16_._peg_._1839 or 1597_._16_._peg_._2201 or 1597_._16_._peg_._2741 or 1597_._16_._peg_._3022 or 1597_._16_._peg_._478)

51. riboflavin transport in via proton symport
   H+ [extracellular] + Riboflavin [extracellular] <=> H+ [cytosol] + Riboflavin [cytosol]
   Genes: 1597_._16_._peg_._175

52. ATP phosphohydrolase (disaccharide-importing), EC 3.6.3.18
   H2O [cytosol] + ATP [cytosol] + Amylotriose [extracellular] => ADP [cytosol] + Phosphate [cytosol] + H+ [cytosol] + Amylotriose [cytosol]
   Genes: 1597_._16_._peg_._1013

53. D-alanine transport via proton symport, EC 2.A.3.1.-
   H+ [extracellular] + D-Alanine [extracellular] <=> H+ [cytosol] + D-Alanine [cytosol]
   Genes: 1597_._16_._peg_._1962 or 1597_._16_._peg_._1962

54. monosaccharide-transporting ATPase, EC 3.6.3.17
   H2O [cytosol] + ATP [cytosol] + Thyminose [extracellular] => ADP [cytosol] + Phosphate [cytosol] + H+ [cytosol] + Thyminose [cytosol]
   Genes: 1597_._16_._peg_._2013 and 1597_._16_._peg_._2014 and 1597_._16_._peg_._2015

55. Maltose-ABC transport, EC 3.6.3.18, 3.6.3.19, 3.A.1.1.-
   H2O [cytosol] + ATP [cytosol] + Maltose [extracellular] => ADP [cytosol] + Phosphate [cytosol] + H+ [cytosol] + Maltose [cytosol]
   Genes: 1597_._16_._peg_._1013

56. Isethionate transport via ABC system
   H2O [cytosol] + ATP [cytosol] + Isethionate [extracellular] => ADP [cytosol] + Phosphate [cytosol] + H+ [cytosol] + Isethionate [cytosol]
   Genes: 1597_._16_._peg_._1186

57. butanesulfonate transport via ABC system
   H2O [cytosol] + ATP [cytosol] + butanesulfonate [extracellular] => ADP [cytosol] + Phosphate [cytosol] + H+ [cytosol] + butanesulfonate [cytosol]
   Genes: 1597_._16_._peg_._1186

58. L-lysine reversible transport via proton symport
   L-Lysine [extracellular] + H+ [extracellular] <=> L-Lysine [cytosol] + H+ [cytosol]
   Genes: 1597_._16_._peg_._1703 or 1597_._16_._peg_._1830

59. Glycine betaine transport via ABC system, EC 3.A.1.12.-
   H2O [cytosol] + ATP [cytosol] + BET [extracellular] => ADP [cytosol] + Phosphate [cytosol] + H+ [cytosol] + BET [cytosol]
   Genes: ((1597_._16_._peg_._1283 or 1597_._16_._peg_._1378) and (1597_._16_._peg_._1283 or 1597_._16_._peg_._1379) and (1597_._16_._peg_._1284 or 1597_._16_._peg_._1380)) or (1597_._16_._peg_._1284 or 1597_._16_._peg_._1380)

60. Gly-Try ABC transporters, EC 3.A.1.5.-
   H2O [cytosol] + ATP [cytosol] + Gly-Tyr [extracellular] => ADP [cytosol] + Phosphate [cytosol] + H+ [cytosol] + Gly-Tyr [cytosol]
   Genes: (1597_._16_._peg_._1654 or 1597_._16_._peg_._2737 or 1597_._16_._peg_._475) or (1597_._16_._peg_._1651 or 1597_._16_._peg_._2739 or 1597_._16_._peg_._477) or (1597_._16_._peg_._1653 or 1597_._16_._peg_._2738 or 1597_._16_._peg_._474) or (1597_._16_._peg_._1462 or 1597_._16_._peg_._1839 or 1597_._16_._peg_._2201 or 1597_._16_._peg_._2741 or 1597_._16_._peg_._3022 or 1597_._16_._peg_._478)

61. ATP phosphohydrolase (ferric-ion-transporting), EC 3.6.3.30, 7.2.2.e
   H2O [cytosol] + ATP [cytosol] + fe3 [extracellular] => ADP [cytosol] + Phosphate [cytosol] + H+ [cytosol] + fe3 [cytosol]

62. Proton sodium antiport
   H+ [cytosol] + Na+ [extracellular] <=> H+ [extracellular] + Na+ [cytosol]
   Genes: 1597_._16_._peg_._630 or 1597_._16_._peg_._1745 or 1597_._16_._peg_._1745

63. manganese transport in via proton symport, EC 2.A.55.-.-
   Mn2+ [extracellular] + H+ [extracellular] => Mn2+ [cytosol] + H+ [cytosol]
   Genes: 1597_._16_._peg_._1137 or 1597_._16_._peg_._1613 or 1597_._16_._peg_._2811

64. cobalt transport in/out via permease (no H+)
   Co2+ [cytosol] <=> Co2+ [extracellular]
   Genes: 1597_._16_._peg_._1096 or 1597_._16_._peg_._1616 or 1597_._16_._peg_._3117 or 1597_._16_._peg_._613

65. arsenobetaine transport in via ABC system
   H2O [cytosol] + ATP [cytosol] + ARSENOBETAINE [extracellular] => ADP [cytosol] + Phosphate [cytosol] + H+ [cytosol] + ARSENOBETAINE [cytosol]
   Genes: (1597_._16_._peg_._1283 or 1597_._16_._peg_._1378) and (1597_._16_._peg_._1283 or 1597_._16_._peg_._1379) and (1597_._16_._peg_._1284 or 1597_._16_._peg_._1380)

66. L-methionine S-oxide transport via ABC system
   H2O [cytosol] + ATP [cytosol] + L-Methionine S-oxide [extracellular] => ADP [cytosol] + Phosphate [cytosol] + H+ [cytosol] + L-Methionine S-oxide [cytosol]
   Genes: (1597_._16_._peg_._1492 or 1597_._16_._peg_._1495 or 1597_._16_._peg_._1772) and 1597_._16_._peg_._1490

67. Mercury (Hg+2) ABC transporter
   H2O [cytosol] + ATP [cytosol] + Hg2+ [cytosol] => ADP [cytosol] + Phosphate [cytosol] + H+ [cytosol] + Hg2+ [extracellular]
   Genes: 1597_._16_._peg_._1579 or 1597_._16_._peg_._2399 or 1597_._16_._peg_._3082 or 1597_._16_._peg_._340

68. oligopeptide-transporting ATPase, EC 3.6.3.23, 3.A.1.5.-
   H2O [cytosol] + ATP [cytosol] + Ala-Leu [extracellular] => ADP [cytosol] + Phosphate [cytosol] + H+ [cytosol] + Ala-Leu [cytosol]
   Genes: (1597_._16_._peg_._1654 or 1597_._16_._peg_._2737 or 1597_._16_._peg_._475) or (1597_._16_._peg_._1651 or 1597_._16_._peg_._2739 or 1597_._16_._peg_._477) or (1597_._16_._peg_._1653 or 1597_._16_._peg_._2738 or 1597_._16_._peg_._474) or (1597_._16_._peg_._1462 or 1597_._16_._peg_._1839 or 1597_._16_._peg_._2201 or 1597_._16_._peg_._2741 or 1597_._16_._peg_._3022 or 1597_._16_._peg_._478)

69. cysteate transport via ABC system
   H2O [cytosol] + ATP [cytosol] + L-Cysteate [extracellular] => ADP [cytosol] + Phosphate [cytosol] + H+ [cytosol] + L-Cysteate [cytosol]
   Genes: 1597_._16_._peg_._1186

70. oligopeptide-transporting ATPase, EC 3.6.3.23
   H2O [cytosol] + ATP [cytosol] + gly-asp-L [extracellular] => ADP [cytosol] + Phosphate [cytosol] + H+ [cytosol] + gly-asp-L [cytosol]
   Genes: (1597_._16_._peg_._1654 or 1597_._16_._peg_._2737 or 1597_._16_._peg_._475) or (1597_._16_._peg_._1651 or 1597_._16_._peg_._2739 or 1597_._16_._peg_._477) or (1597_._16_._peg_._1653 or 1597_._16_._peg_._2738 or 1597_._16_._peg_._474) or (1597_._16_._peg_._1462 or 1597_._16_._peg_._1839 or 1597_._16_._peg_._2201 or 1597_._16_._peg_._2741 or 1597_._16_._peg_._3022 or 1597_._16_._peg_._478)

71. MOPS transport via ABC system
   H2O [cytosol] + ATP [cytosol] + MOPS [extracellular] => ADP [cytosol] + Phosphate [cytosol] + H+ [cytosol] + MOPS [cytosol]
   Genes: 1597_._16_._peg_._1186

72. cytochrome oxidase bd (menaquinol-8: 2 protons)
   0.5 O2 [cytosol] + 2 H+ [cytosol] + Menaquinol 8 [cytosol] => H2O [cytosol] + 2 H+ [extracellular] + Menaquinone 8 [cytosol]
   Genes: (1597_._16_._peg_._1433 or 1597_._16_._peg_._2932 or 1597_._16_._peg_._2933) or (1597_._16_._peg_._1432 or 1597_._16_._peg_._2932 or 1597_._16_._peg_._2933)

73. Crotono-betaine ABC transport
   H2O [cytosol] + ATP [cytosol] + crotonobetaine [extracellular] => ADP [cytosol] + Phosphate [cytosol] + H+ [cytosol] + crotonobetaine [cytosol]
   Genes: (1597_._16_._peg_._1283 or 1597_._16_._peg_._1378) and (1597_._16_._peg_._1283 or 1597_._16_._peg_._1379) and (1597_._16_._peg_._1284 or 1597_._16_._peg_._1380)

74. sulfoacetate transport via ABC system
   H2O [cytosol] + ATP [cytosol] + Sulfoacetate [extracellular] => ADP [cytosol] + Phosphate [cytosol] + H+ [cytosol] + Sulfoacetate [cytosol]
   Genes: 1597_._16_._peg_._1186

75. Dipeptide transport via ABC system (gly-pro-L), EC 3.A.1.5.-
   H2O [cytosol] + ATP [cytosol] + gly-pro-L [extracellular] => ADP [cytosol] + Phosphate [cytosol] + H+ [cytosol] + gly-pro-L [cytosol]
   Genes: (1597_._16_._peg_._1654 or 1597_._16_._peg_._2737 or 1597_._16_._peg_._475) or (1597_._16_._peg_._1651 or 1597_._16_._peg_._2739 or 1597_._16_._peg_._477) or (1597_._16_._peg_._1653 or 1597_._16_._peg_._2738 or 1597_._16_._peg_._474) or (1597_._16_._peg_._1462 or 1597_._16_._peg_._1839 or 1597_._16_._peg_._2201 or 1597_._16_._peg_._2741 or 1597_._16_._peg_._3022 or 1597_._16_._peg_._478)

76. maltohexaose transport via ABC system
   H2O [cytosol] + ATP [cytosol] + Maltohexaose [extracellular] => ADP [cytosol] + Phosphate [cytosol] + H+ [cytosol] + Maltohexaose [cytosol]
   Genes: 1597_._16_._peg_._1013

77. Gly-Leu ABC transporters, EC 3.A.1.5.-
   H2O [cytosol] + ATP [cytosol] + Gly-Leu [extracellular] => ADP [cytosol] + Phosphate [cytosol] + H+ [cytosol] + Gly-Leu [cytosol]
   Genes: (1597_._16_._peg_._1654 or 1597_._16_._peg_._2737 or 1597_._16_._peg_._475) or (1597_._16_._peg_._1651 or 1597_._16_._peg_._2739 or 1597_._16_._peg_._477) or (1597_._16_._peg_._1653 or 1597_._16_._peg_._2738 or 1597_._16_._peg_._474) or (1597_._16_._peg_._1462 or 1597_._16_._peg_._1839 or 1597_._16_._peg_._2201 or 1597_._16_._peg_._2741 or 1597_._16_._peg_._3022 or 1597_._16_._peg_._478)

78. ABC-type manganese permease complex, EC 3.6.3.35, 3.A.1.15.-, 7.2.2.c
   H2O [cytosol] + ATP [cytosol] + Mn2+ [extracellular] => ADP [cytosol] + Phosphate [cytosol] + Mn2+ [cytosol] + H+ [cytosol]
   Genes: 1597_._16_._peg_._1145 and 1597_._16_._peg_._1146 and 1597_._16_._peg_._1147

79. O2 transport via diffusion
   O2 [extracellular] <=> O2 [cytosol]

80. Dipeptide transport via ABC system (gly-glu)
   H2O [cytosol] + ATP [cytosol] + gly-glu-L [extracellular] => ADP [cytosol] + Phosphate [cytosol] + H+ [cytosol] + gly-glu-L [cytosol]
   Genes: (1597_._16_._peg_._1654 or 1597_._16_._peg_._2737 or 1597_._16_._peg_._475) or (1597_._16_._peg_._1651 or 1597_._16_._peg_._2739 or 1597_._16_._peg_._477) or (1597_._16_._peg_._1653 or 1597_._16_._peg_._2738 or 1597_._16_._peg_._474) or (1597_._16_._peg_._1462 or 1597_._16_._peg_._1839 or 1597_._16_._peg_._2201 or 1597_._16_._peg_._2741 or 1597_._16_._peg_._3022 or 1597_._16_._peg_._478)

81. methanesulfonate transport via ABC system
   H2O [cytosol] + ATP [cytosol] + methanesulfonate [extracellular] => ADP [cytosol] + Phosphate [cytosol] + H+ [cytosol] + methanesulfonate [cytosol]
   Genes: 1597_._16_._peg_._1186

82. oligopeptide-transporting ATPase, EC 3.6.3.23, 3.A.1.5.-
   H2O [cytosol] + ATP [cytosol] + Ala-Gln [extracellular] => ADP [cytosol] + Phosphate [cytosol] + H+ [cytosol] + Ala-Gln [cytosol]
   Genes: (1597_._16_._peg_._1654 or 1597_._16_._peg_._2737 or 1597_._16_._peg_._475) or (1597_._16_._peg_._1651 or 1597_._16_._peg_._2739 or 1597_._16_._peg_._477) or (1597_._16_._peg_._1653 or 1597_._16_._peg_._2738 or 1597_._16_._peg_._474) or (1597_._16_._peg_._1462 or 1597_._16_._peg_._1839 or 1597_._16_._peg_._2201 or 1597_._16_._peg_._2741 or 1597_._16_._peg_._3022 or 1597_._16_._peg_._478)

83. Uracil permease, EC 2.A.40.-.-
   H+ [extracellular] + Uracil [extracellular] <=> H+ [cytosol] + Uracil [cytosol]
   Genes: 1597_._16_._peg_._89

84. ATP phosphohydrolase (polar-amino-acid-importing), EC 3.6.3.21, 7.4.2.1
   H2O [cytosol] + ATP [cytosol] + L-Glutamine [extracellular] => ADP [cytosol] + Phosphate [cytosol] + L-Glutamine [cytosol] + H+ [cytosol]
   Genes: 1597_._16_._peg_._2085 or 1597_._16_._peg_._923

85. Dipeptide transport via ABC system (met-ala), EC 3.A.1.5.-
   H2O [cytosol] + ATP [cytosol] + met-L-ala-L [extracellular] => ADP [cytosol] + Phosphate [cytosol] + H+ [cytosol] + met-L-ala-L [cytosol]
   Genes: (1597_._16_._peg_._1654 or 1597_._16_._peg_._2737 or 1597_._16_._peg_._475) or (1597_._16_._peg_._1651 or 1597_._16_._peg_._2739 or 1597_._16_._peg_._477) or (1597_._16_._peg_._1653 or 1597_._16_._peg_._2738 or 1597_._16_._peg_._474) or (1597_._16_._peg_._1462 or 1597_._16_._peg_._1839 or 1597_._16_._peg_._2201 or 1597_._16_._peg_._2741 or 1597_._16_._peg_._3022 or 1597_._16_._peg_._478)

86. Dipeptide transport via ABC system (gly-asn), EC 3.A.1.5.-
   H2O [cytosol] + ATP [cytosol] + gly-asn-L [extracellular] => ADP [cytosol] + Phosphate [cytosol] + H+ [cytosol] + gly-asn-L [cytosol]
   Genes: (1597_._16_._peg_._1654 or 1597_._16_._peg_._2737 or 1597_._16_._peg_._475) or (1597_._16_._peg_._1651 or 1597_._16_._peg_._2739 or 1597_._16_._peg_._477) or (1597_._16_._peg_._1653 or 1597_._16_._peg_._2738 or 1597_._16_._peg_._474) or (1597_._16_._peg_._1462 or 1597_._16_._peg_._1839 or 1597_._16_._peg_._2201 or 1597_._16_._peg_._2741 or 1597_._16_._peg_._3022 or 1597_._16_._peg_._478)

87. Potassium uptake, EC 1.A.1.-.-
   K+ [extracellular] <=> K+ [cytosol]
   Genes: 1597_._16_._peg_._679

88. oligopeptide-transporting ATPase, EC 3.6.3.23, 3.A.1.5.-
   H2O [cytosol] + ATP [cytosol] + Ala-His [extracellular] => ADP [cytosol] + Phosphate [cytosol] + H+ [cytosol] + Ala-His [cytosol]
   Genes: (1597_._16_._peg_._1654 or 1597_._16_._peg_._2737 or 1597_._16_._peg_._475) or (1597_._16_._peg_._1651 or 1597_._16_._peg_._2739 or 1597_._16_._peg_._477) or (1597_._16_._peg_._1653 or 1597_._16_._peg_._2738 or 1597_._16_._peg_._474) or (1597_._16_._peg_._1462 or 1597_._16_._peg_._1839 or 1597_._16_._peg_._2201 or 1597_._16_._peg_._2741 or 1597_._16_._peg_._3022 or 1597_._16_._peg_._478)

89. thiamine transport via ABC system, EC 7.6.2.p
   H2O [cytosol] + ATP [cytosol] + Thiamin [extracellular] => ADP [cytosol] + Phosphate [cytosol] + H+ [cytosol] + Thiamin [cytosol]
   Genes: 1597_._16_._peg_._2000 and 1597_._16_._peg_._2001

90. Myo-inositol transporter 1
   H+ [extracellular] + L-Inositol [extracellular] <=> H+ [cytosol] + L-Inositol [cytosol]
   Genes: 1597_._16_._peg_._2874 or 1597_._16_._peg_._326

91. CO2 transporter via diffusion
   CO2 [extracellular] <=> CO2 [cytosol]

92. Octadecanoate transport via proton symport
   H+ [extracellular] + ocdca [extracellular] => H+ [cytosol] + ocdca [cytosol]

93. Heme transport via ABC system
   H2O [cytosol] + ATP [cytosol] + Heme [extracellular] => ADP [cytosol] + Phosphate [cytosol] + Heme [cytosol] + H+ [cytosol]

94. ARGt2
   L-Arginine [extracellular] + H+ [extracellular] => L-Arginine [cytosol] + H+ [cytosol]

95. spermidine transport via ABC system, EC 3.6.3.31
   H2O [cytosol] + ATP [cytosol] + Spermidine [extracellular] => ADP [cytosol] + Phosphate [cytosol] + H+ [cytosol] + Spermidine [cytosol]

96. Menaquinone transport
   Menaquinone 7 [extracellular] => Menaquinone 7 [cytosol]

97. Pantothenate sodium symporter
   PAN [extracellular] + Na+ [extracellular] => PAN [cytosol] + Na+ [cytosol]

98. L-tryptophan transport in via proton symport, EC 2.A.3.1.-
   L-Tryptophan [extracellular] + H+ [extracellular] => L-Tryptophan [cytosol] + H+ [cytosol]

99. sulfate transport in via proton symport, EC 2.A.53.-.-
   Sulfate [extracellular] + H+ [extracellular] => Sulfate [cytosol] + H+ [cytosol]

100. folate transport via proton simport
   H+ [extracellular] + Folate [extracellular] => H+ [cytosol] + Folate [cytosol]

101. Branched chain amino acid:H+ symporter (Isoleucine)
   H+ [extracellular] + L-Isoleucine [extracellular] => H+ [cytosol] + L-Isoleucine [cytosol]

102. calcium transport in/out via proton antiporter, EC 2.A.19.-.-
   Ca2+ [extracellular] + H+ [cytosol] => Ca2+ [cytosol] + H+ [extracellular]

103. chlorideion transport out via diffusion
   Cl- [extracellular] => Cl- [cytosol]

104. NMN permease
   Nicotinamide ribonucleotide [extracellular] => Nicotinamide ribonucleotide [cytosol]

105. L-valine transport in via proton symport
   H+ [extracellular] + L-Valine [extracellular] => H+ [cytosol] + L-Valine [cytosol]

106. Copper transport via ABC system
   H2O [cytosol] + ATP [cytosol] + Cu2+ [extracellular] => ADP [cytosol] + Phosphate [cytosol] + Cu2+ [cytosol] + H+ [cytosol]
   Genes: 1597_._16_._peg_._1579 or 1597_._16_._peg_._2399 or 1597_._16_._peg_._3082 or 1597_._16_._peg_._340

107. Copper-transporting ATPase, EC 3.6.3.-, 3.6.3.4, 3.A.3.-.-
   H2O [cytosol] + ATP [cytosol] + Cu2+ [cytosol] => ADP [cytosol] + Phosphate [cytosol] + Cu2+ [extracellular] + H+ [cytosol]
   Genes: 1597_._16_._peg_._1579 or 1597_._16_._peg_._2399 or 1597_._16_._peg_._3082 or 1597_._16_._peg_._340

108. Mg2+-importing ATPase, EC 3.6.3.2, 7.2.2.m
   H2O [cytosol] + ATP [cytosol] + Mg [extracellular] => ADP [cytosol] + Phosphate [cytosol] + H+ [cytosol] + Mg [cytosol]

109. magnesium transport in/out via permease (no H+), EC 1.A.35.-.-
   Mg [cytosol] <=> Mg [extracellular]
   Genes: 1597_._16_._peg_._1096 or 1597_._16_._peg_._1616 or 1597_._16_._peg_._3117 or 1597_._16_._peg_._613

110. monosaccharide-transporting ATPase, EC 3.6.3.17
   H2O [cytosol] + ATP [cytosol] + D-Ribose [extracellular] => ADP [cytosol] + Phosphate [cytosol] + H+ [cytosol] + D-Ribose [cytosol]
   Genes: 1597_._16_._peg_._2013 and 1597_._16_._peg_._2014 and 1597_._16_._peg_._2015

111. D-ribose transport out via ABC system, EC 3.A.1.2.-
   H2O [cytosol] + ATP [cytosol] + D-Ribose [cytosol] => ADP [cytosol] + Phosphate [cytosol] + H+ [cytosol] + D-Ribose [extracellular]
   Genes: 1597_._16_._peg_._2013 and 1597_._16_._peg_._2014 and 1597_._16_._peg_._2015